729.347 (emmamglass/Bacterial_Pathogens_GENRE_Database): Arginine and proline metabolism
Organism: Parahaemophilus parainfluenzae
16 reactions and 12 genes.
The model file names no subsystems; reactions are grouped by the subsystem or pathway that their identifiers have in BiGG, VMH, KEGG or MetaCyc, so a group may be only a fragment of its pathway.
Gene identifiers with a prefix, such as hpr:PARA_16700, appear to be sequence matches in KEGG and can belong to other species.

- 2-Oxoglutarate + (2S,4R)-2-amino-4-hydroxypentanedioate <=> (2R)-2-hydroxy-4-oxopentanedioate + L-Glutamate in the cytosol. L-erythro-4-Hydroxyglutamate:2-oxoglutarate aminotransferase (EC 2.6.1.1, 2.6.1.23), encoded by hpr:PARA_16700.
- ATP + L-Glutamate <=> ADP + L-Glutamyl 5-phosphate in the cytosol. ATP-L-glutamate 5-phosphotransferase (EC 2.7.2.11), encoded by hpr:PARA_09820.
- L-Glutamyl 5-phosphate + NADPH + H+ => L-Glutamate5-semialdehyde + NADP + Phosphate in the cytosol. Glutamate-5-Semialdehyde Dehydrogenase, Glyoxysome (EC 1.2.1.41), encoded by hpr:PARA_19020.
- Allophanate + H2O + 3 H+ => 2 CO2 + 2 NH3 in the cytosol. Urea-1-carboxylate amidohydrolase (EC 3.5.1.54), encoded by ndp:E2C04_14660.
- NADP + L-Proline <=> 1-Pyrroline-5-carboxylate + NADPH + 2 H+ in the cytosol. 1-pyrroline-5-carboxylate reductase (EC 1.5.1.2), encoded by hpr:PARA_02910 or aka:TKWG_11425.
- NAD + L-Proline <=> NADH + 2 H+ + 1-Pyrroline-5-carboxylate in the cytosol. 1-pyrroline-5-carboxylate reductase (EC 1.5.1.2), encoded by hpr:PARA_02910 or aka:TKWG_11425.
- trans-4-Hydroxy-L-proline + NAD <=> 3-Hydroxy-L-1-pyrroline-5-carboxylate + NADH + 2 H+ in the cytosol. HPROa (EC 1.5.1.2), encoded by hpr:PARA_02910 or aka:TKWG_11425.
- NADP + trans-4-Hydroxy-L-proline <=> NADPH + 2 H+ + 3-Hydroxy-L-1-pyrroline-5-carboxylate in the cytosol. L-hydroxyproline dehydrogenase (NADP) (EC 1.5.1.2), encoded by hpr:PARA_02910 or aka:TKWG_11425.
- 4-Guanidinobutanamide + H2O => 4-Guanidinobutanoate + NH3 in the cytosol. 4-Guanidinobutanamide amidohydrolase (EC 3.5.1.4), encoded by lagg:B0E33_10030.
- Ornithine + Carbamoylphosphate => Citrulline + Phosphate + H+ in the cytosol. Carbamoyl-phosphate:L-ornithine carbamoyltransferase (EC 2.1.3.3), encoded by hhz:NCTC10839_00453.
- gamma-L-Glutamylputrescine + H2O + O2 => gamma-glutamyl-gamma-butyraldehyde + NH3 + H2O2 in the cytosol. rxn05124 (EC 1.4.3.-, 1.4.3.M3), encoded by hpr:PARA_07680.
- Ornithine + H+ => Putrescine + CO2 in the cytosol. Ornithine Decarboxylase (EC 4.1.1.17), encoded by hiz:R2866_1878.
- N4-Acetylaminobutanal + H2O + NAD <=> 4-Acetamidobutanoate + NADH + 2 H+ in the cytosol. N4-Acetylaminobutanal:NAD+ oxidoreductase (EC 1.2.1.3), encoded by aseg:NCTC10977_01488.
- 4-Aminobutanal + H2O + NADP <=> GABA + NADPH + 2 H+ in the cytosol. 4-Aminobutyraldehyde:NAD+ oxidoreductase (EC 1.2.1.3), encoded by aseg:NCTC10977_01488.
- H2O + NAD + 4-Aminobutanal <=> NADH + 2 H+ + GABA in the cytosol. 1-pyrroline dehydrogenase (EC 1.2.1.-, 1.2.1.19, 1.2.1.3), encoded by aseg:NCTC10977_01488.
- Creatinine + H2O + H+ <=> N-Methylhydantoin + NH3 in the cytosol. Creatinine iminohydrolase (EC 3.5.4.1, 3.5.4.21), encoded by bbay:A4V04_06110.

Genes: hpr:PARA_16700, ndp:E2C04_14660, hpr:PARA_02910, aka:TKWG_11425, lagg:B0E33_10030, hhz:NCTC10839_00453, hpr:PARA_07680, hiz:R2866_1878, hpr:PARA_19020, aseg:NCTC10977_01488, hpr:PARA_09820, bbay:A4V04_06110